37330.24 (emmamglass/ProbioticsAndWomensHealth): Reactions with no subsystem
Organism: Nocardia nova
120 reactions and 295 genes.
Identifiers like dau:Daud_0377 are KEGG genes, often of other species, which seem to stand in for this genome's matching genes.

reaction | equation | compartment | EC | gene rule | PMID
Pled | 2 GTP <=> cdiGMP + 2 PPi + 2 H+ | cytosol | 2.7.7.65 | dau:Daud_0377 or geb:GM18_0071 or jaj:EKL02_00150 or fra:Francci3_2523 or cvi:CV_0387 or ome:OLMES_3581 or bsed:DN745_08300 or rfa:A3L23_02499 or ppsc:EHS13_33865 or psuu:Psuf_074940 or pcay:FRD00_14370 or bsym:CIT39_17250 or wsu:WS0344 or ase:ACPL_3942 or din:Selin_2550 or pgo:FSB84_16470 or age:AA314_04444 or wma:WM2015_2827 or mbu:Mbur_1899 or sphn:BV902_20090 or rhb:NY08_1527 or llu:AKJ09_05235 or mlg:CWB41_12510 or ros:CTJ15_09545 | -
Monocarboxylic acid amide amidohydrolase | Monocarboxylic acid amide + H2O <=> Carboxylic acid + NH3 | cytosol | 3.5.1.4 | rhod:AOT96_05015 or nod:FOH10_15260 or nah:F5544_23180 or myn:MyAD_18495 or nfa:NFA_28320 or lagg:B0E33_10030 or nah:F5544_36215 or nno:NONO_c04200 | -
2-Acylglycerol Acylhydrolase | 2-Glyceride + H2O <=> Carboxylic acid + H+ + Glycerol | cytosol | 3.1.1.23 | tcn:H9L16_06650 or pmy:Pmen_2705 | -
cardiolipin synthase (periplasmic, n-C18:0) | 2 Phosphatidylglycerol dioctadecanoyl <=> cardiolipin tetraoctadecanoyl + Glycerol | cytosol | - | - | -
cardiolipin hydrolase (periplasm, n-C18:0) | cardiolipin tetraoctadecanoyl + H2O <=> 1,2-dioctadecanoyl-sn-glycerol 3-phosphate + Phosphatidylglycerol dioctadecanoyl | cytosol | - | - | -
1-octadecanoyl-sn-glycerol 3-phosphate O-acyltransferase (n-C18:0) | 1-octadecanoyl-sn-glycerol 3-phosphate + Octadecanoyl-ACP + 2 H+ <=> 1,2-dioctadecanoyl-sn-glycerol 3-phosphate + ACP | cytosol | 2.3.1.51 | - | -
glycerol-3-phosphate acyltransferase (C18:0) | H+ + Glycerol-3-phosphate + Octadecanoyl-ACP <=> ACP + 1-octadecanoyl-sn-glycerol 3-phosphate | cytosol | 2.3.1.15 | - | -
1-tetradecanoyl-sn-glycerol 3-phosphate O-acyltransferase (n-C14:0) | 1-tetradecanoyl-sn-glycerol 3-phosphate + H+ + Myristoyl-ACP <=> 1,2-ditetradecanoyl-sn-glycerol 3-phosphate + ACP | cytosol | 2.3.1.51 | - | -
Fatty Acid Biosynthesis (N-C18:0) | 16 NADPH + 15 H+ + Acetoacetyl-ACP + 7 Malonyl-acyl-carrierprotein- <=> 8 H2O + 16 NADP + 7 CO2 + 7 ACP + Octadecanoyl-ACP | cytosol | - | - | -
glycerol-3-phosphate acyltransferase (C14:0) | Glycerol-3-phosphate + Myristoyl-ACP <=> ACP + 1-tetradecanoyl-sn-glycerol 3-phosphate | cytosol | 2.3.1.15 | - | -
CDP-diacylglycerol synthetase (n-C14:0) | 1,2-ditetradecanoyl-sn-glycerol 3-phosphate + CTP <=> CDP-1,2-ditetradecanoylglycerol + PPi + H+ | cytosol | 2.7.7.41 | - | -
Phosphatidylglycerol synthase (n-C14:0) | Glycerol-3-phosphate + CDP-1,2-ditetradecanoylglycerol <=> CMP + Phosphatidylglycerophosphate ditetradecanoyl | cytosol | 2.7.8.5 | - | -
Lipid composition | 0.005 Phosphatidylglycerophosphate ditetradecanoyl + 0.005 Phosphatidylglycerophosphate dihexadecanoyl + 0.005 Phosphatidylglycerol dioctadecanoyl + 0.005 Diglucosyl-1,2 dipalmitoylglycerol + 0.005 Diglucosyl-1,2 dimyristoylglycerol + 0.005 Monoglucosyl-1,2 dipalmitoylglycerol + 0.005 Monoglucosyl-1,2 dimyristoylglycerol => Lipid | cytosol | - | - | -
Biomass Reaction | 0.4 Protein biosynthesis + 0.15 RNA transcription + 0.05 DNA replication + 0.05 Lipid + 0.2 Cofactor Pool + 20 H2O + 20 ATP => Biomass + 20 ADP + 20 Phosphate | cytosol | - | - | -
diacylglycerol kinase (n-C14:0) | ATP + 1,2-Diacyl-sn-glycerol ditetradecanoyl <=> ADP + 1,2-ditetradecanoyl-sn-glycerol 3-phosphate | cytosol | 2.7.1.107 | - | -
3'(2'),5'-BISPHOSPHATE-NUCLEOTIDASE-RXN | Adenosine 3-5-bisphosphate + H2O => AMP + Phosphate | cytosol | 3.1.3.7 | rhw:BFN03_11390 or nno:NONO_c43270 or dal:Dalk_2742 or nno:NONO_c64110 or nno:NONO_c54970 | -
dTDPglucose 4-epimerase | dTDPglucose <=> dTDP-galactose | cytosol | 5.1.3.2 | dpg:DESPIGER_1497 or kfl:Kfla_2495 or fsy:FsymDg_4186 or syb:TZ53_13920 or chre:IE160_09810 or nno:NONO_c53420 or bsol:FSW04_18620 or nno:NONO_c70350 or msao:MYCSP_22155 or brc:BCCGELA001_25560 or palg:HFP57_15710 or gei:GEI7407_0314 or nbr:O3I_041325 or ncy:NOCYR_3089 or aja:AJAP_12880 or dwd:DSCW_66420 or acta:C1701_15260 | -
(S)-2-Acetolactate pyruvate-lyase (carboxylating) | 2-Hydroxyethyl-ThPP + Pyruvate <=> TPP + (2S)-2-hydroxy-2-methyl-3-oxobutanoate | cytosol | 2.2.1.6 | nno:NONO_c42840 or nno:NONO_c74770 or nno:NONO_c43930 or msa:Mycsm_04004 or nno:NONO_c57130 or nno:NONO_c57140 | -
(S)-2-Aceto-2-hydroxybutanoate pyruvate-lyase (carboxylating) | 2-Oxobutyrate + 2-Hydroxyethyl-ThPP <=> 2-Aceto-2-hydroxybutanoate + TPP | cytosol | 2.2.1.6 | nno:NONO_c42840 or nno:NONO_c74770 or nno:NONO_c43930 or msa:Mycsm_04004 or nno:NONO_c57130 or nno:NONO_c57140 | -
2-Acetolactate pyruvate-lyase (carboxylating) | Pyruvate + 2-Hydroxyethyl-ThPP <=> TPP + ALCTT | cytosol | 2.2.1.6 | nno:NONO_c42840 or nno:NONO_c74770 or nno:NONO_c43930 or msa:Mycsm_04004 or nno:NONO_c57130 or nno:NONO_c57140 | -
Cyanoglycoside glucohydrolase | Cyanoglycoside + H2O <=> Cyanohydrin + D-Glucose | cytosol | 3.2.1.21 | mfol:DXT68_14260 or nno:NONO_c47140 or lxy:O159_27230 or nno:NONO_c40480 or nno:NONO_c40540 or nno:NONO_c29350 | -
Purine-Nucleoside:Phosphate Ribosyltransferase | Purine + Ribose 1-phosphate => Nebularine + Phosphate | cytosol | 2.4.2.1 | nno:NONO_c11250 | -
Hydrogen-sulfide:ferredoxin oxidoreductase | 7 H+ + Selenite + 6 Reducedferredoxin <=> 3 H2O + Selenide + 6 Oxidizedferredoxin | cytosol | 1.8.7.1 | nno:NONO_c58320 | -
2-oxoglutarate synthase | Succinyl-CoA + CO2 + H+ + Reducedferredoxin <=> CoA + 2-Oxoglutarate + Oxidizedferredoxin | cytosol | 1.2.7.3 | nno:NONO_c45580 or amo:Anamo_0227 or nno:NONO_c45590 | -
(FeFe)-hydrogenase | 2 H+ + 2 Reducedferredoxin <=> 2 Oxidizedferredoxin + H2 | cytosol | 1.12.7.2, 1.12.99.- | thg:TCELL_1277 or mka:MK0267 or barc:AOA65_1722 or bih:BIP78_0246 or nth:Nther_0884 or ppd:Ppro_3524 | -
Zeta Carotene Hydrogen Donor Oxygen Oxidoreductase | Neurosporene + H2 => zeta-Carotene | cytosol | - | nno:NONO_c38570 or nno:NONO_c55590 or nno:NONO_c23480 or pbh:AAW51_2467 | -
Plastoquinol:oxidized-plastocyanin oxidoreductase | Plastoquinol-9 + 2 Oxidized plastocyanin <=> Plastoquinone A + 2 Reduced plastocyanin + 2 H+ | cytosol | 1.10.9.1 | bfa:Bfae_09350 or mpa:MAP_4218 | -
Plastoquinol:oxidized-plastocyanin oxidoreductase | Plastoquinol-1 + 2 Oxidized plastocyanin <=> Plastoquinone-1 + 2 H+ + 2 Reduced plastocyanin | cytosol | 1.10.9.1 | bfa:Bfae_09350 or mpa:MAP_4218 | -
4-Carboxy-4-hydroxy-2-oxoadipate hydro-lyase | 4-Carboxy-4-hydroxy-2-oxoadipate <=> 4-Carboxy-2-oxo-3-hexenedioate + H2O | cytosol | 4.2.1.80 | nno:NONO_c04920 or nno:NONO_c51380 | -
acetyl-CoA:phosphinothricin N-acetyltransferase | L-2-Amino-4-(hydroxymethylphosphinyl)butanoate + Acetyl-CoA <=> N-Acetylphinothricin + CoA + H+ | cytosol | 2.3.1.183 | strc:AA958_19955 | -
Citrate Oxaloacetate-Lyase (Forming Acetate From The Pro-S Carboxymethyl Group Of Citrate) | Citrate <=> Acetate + Oxaloacetate | cytosol | 4.1.3.6 | nno:NONO_c64150 or gom:D7316_03242 or rop:ROP_25980 or nno:NONO_c68530 | -
O3-Acetyl-L-serine acetate-lyase (adding hydrogen sulfide) | H2S2O3 + O-Acetyl-L-serine + trdrd <=> Acetate + H+ + Sulfite + L-Cysteine + trdox | cytosol | 2.5.1.47, 2.5.1.49 | pfla:Pflav_073950 or nfa:PNF1_240 or nno:NONO_c32400 or nno:NONO_c69940 | -
Hydrogen Sulfide Nadp Oxidoreductase | 3 H2O + NADP + H2S <=> NADPH + 5 H+ + Sulfite | cytosol | - | gme:Gmet_3430 or rpc:RPC_0660 or nno:NONO_c69720 or pavl:BKM03_24775 or salj:SMD11_1042 | -
O-Succinylhomoserine (Thiol)-Lyase | L-Cysteine + O-Succinyl-L-homoserine => Cystathionine + Succinate + H+ | cytosol | 2.5.1.48 | nno:NONO_c65670 | -
Protein biosynthesis | 0.5 L-Alanine + 0.25 L-Arginine + 0.5 L-Asparagine + 0.5 L-Aspartate + 0.05 L-Cysteine + 0.25 L-Glutamine + 0.5 L-Glutamate + 0.5 Glycine + 0.05 L-Histidine + 0.5 L-Isoleucine + 0.5 L-Leucine + 0.5 L-Lysine + 0.25 L-Methionine + 0.5 L-Phenylalanine + 0.25 L-Proline + 0.5 L-Serine + 0.5 L-Threonine + 0.05 L-Tryptophan + 0.25 L-Tyrosine + 0.5 L-Valine + H2O + 20 ATP => Protein biosynthesis + 20 ADP + 20 Phosphate | cytosol | - | - | -
NADH:(quinone-acceptor) oxidoreductase | Vitamin K + NADH + H+ <=> Reduced Vitamin K + NAD | cytosol | 1.6.5.2 | das:Daes_0512 or nno:NONO_c71230 or ske:Sked_36580 or psee:FRP1_12400 or cdn:BN940_08046 or rmr:Rmar_2380 or dat:HRM2_16600 or dth:DICTH_0054 or esj:SJ05684_b55300 or pfla:Pflav_055030 or sfk:KY5_6107 or nad:NCTC11293_03896 or noz:DMB37_40205 or nsl:BOX37_06515 or mjr:EB229_15965 or cih:ATE47_03145 or afs:AFR_33070 | -
Geranylgeranyl Reductase | NADPH + 5 H+ + Geranylgeranyl diphosphate <=> NADP + Phytyl diphosphate | cytosol | - | rdp:RD2015_1020 | -
Dolichyl-phosphate-D-mannose:protein O-D-mannosyltransferase | Protein serine + Dolichyl phosphate D-mannose <=> O-D-Mannosylprotein + H+ + Dolichyl phosphate | cytosol | 2.4.1.109 | cpeg:CPELA_07525 or nno:NONO_c66670 | -
N-Acetylmuramoyl-Ala amidohydrolase | N-Acetylmuramoyl-Ala + H2O <=> N-Acetyl-D-muramoate + L-Alanine | cytosol | 3.5.1.28 | nno:NONO_c19500 or nno:NONO_c76370 or lys:LBYS11_15145 or roc:HF520_02550 or sip:N597_08645 or mfun:GXM21_06390 or micg:GJV80_20440 | -
Udp Glucose Nad 6 Oxidoreductase | H2O + NAD + UDP-glucose => UDPglucuronate + NADH + 4 H+ | cytosol | - | nno:NONO_c73000 or pdx:Psed_0143 | -
Protein N6 Octanoyl Lysine Sulfur Sulfurtransferase | 2 S + Protein N6-(octanoyl)lysine + S-Adenosyl-L-methionine <=> Protein N6-(lipoyl)lysine + L-Methionine + H+ + 5'-Deoxyadenosine | cytosol | - | pset:THL1_854 or nno:NONO_c21920 | -
rxn03282 | 5beta-Cholestane-3alpha,7alpha,26-triol + NAD <=> NADH + H+ + 3alpha,7alpha-Dihydroxy-5beta-cholestan-26-al | cytosol | 1.1.1.1 | atu:Atu1595 or rop:ROP_33600 or nfa:NFA_35620 or nfa:NFA_38820 or lpl:lp_0082 or rha:RHA1_ro11170 or svl:Strvi_4446 or fri:FraEuI1c_4356 or bpe:BP0777 or lil:LA_0325 | -
3alpha,7alpha-Dihydroxy-5beta-cholestan-26-al:NAD+ oxidoreductase | 3alpha,7alpha-Dihydroxy-5beta-cholestan-26-al + H2O + NAD <=> 3alpha,7alpha-Dihydroxy-5beta-cholestanate + NADH + 2 H+ | cytosol | 1.2.1.3 | nno:NONO_c61390 or gom:D7316_02155 or mhas:MHAS_03050 or nno:NONO_c61610 or sld:T261_0279 or smic:SmB9_32880 or aef:GEV26_09685 or fal:FRAAL0315 or nno:NONO_c11420 or rrz:CS378_10860 or msd:MYSTI_00631 or nno:NONO_c42850 or nno:NONO_c42100 or msg:MSMEI_0320 or psea:WY02_17810 or nno:NONO_c20240 | -
Se-Adenosylselenohomocysteine hydrolase | Se-Adenosylselenohomocysteine + H2O <=> Selenohomocysteine + Adenosine | cytosol | 3.3.1.1 | osp:Odosp_1429 or nno:NONO_c63150 | -
L-Serine hydro-lyase (adding homocysteine) | Selenohomocysteine + L-Serine <=> Selenocystathionine + H2O | cytosol | 4.2.1.22 | nno:NONO_c65690 or nno:NONO_c66200 | -
Dihydrolipoamide Dehydrogenase | NAD + Dihydrolipoamide <=> NADH + H+ + Lipoamide | cytosol | 1.8.1.4 | gtn:GTNG_0925 or dru:Desru_3401 or ntp:CRH09_11370 or nno:NONO_c71260 or mtim:DIR46_25620 or mdx:BTO20_29355 | -
PYRUVATEDECARB-RXN | Lipoamide + Pyruvate + H+ => CO2 + S-Acetyldihydrolipoamide | cytosol | 1.2.4.1 | nno:NONO_c51130 or nno:NONO_c11850 or nsr:NS506_04413 or nno:NONO_c20860 or nsr:NS506_04412 or nno:NONO_c51120 or nno:NONO_c11860 or swi:Swit_0839 | -
3-Methyl-2-Oxobutanoate:Lipoamide Oxidoreductase(Decarboxylating And Acceptor-2-Methylpropanoylating) | H+ + 3-Methyl-2-oxobutanoate + Lipoamide => S-(2-Methylpropionyl)-dihydrolipoamide + CO2 | cytosol | 1.2.4.4 | stq:Spith_2022 or phm:PSMK_10410 or nno:NONO_c44760 or palg:HFP57_16350 | -
2-oxoisovalerate dehydrogenase, putative / 3-methyl-2-oxobutanoate dehydrogenase, putative / branched-chain alpha-keto acid dehydrogenase E1 alpha subunit, putative | 2-Oxo-3-methylvalerate + H+ + Lipoamide <=> S-(2-Methylbutanoyl)-dihydrolipoamide + CO2 | cytosol | 1.2.4.4 | stq:Spith_2022 or phm:PSMK_10410 or nno:NONO_c44760 or palg:HFP57_16350 | -
(3R)-3-hydroxyacyl-CoA hydro-lyase | (R)-3-Hydroxyacyl-CoA <=> trans-2-Enoyl-CoA + H2O | cytosol | 4.2.1.119 | pcay:FRD00_09620 or htu:Htur_2338 or nmg:Nmag_3411 or naj:B1756_11370 or nas:GCU68_16465 | -
UDP-N-acetyl-D-glucosamine:protein-O-beta-N-acetyl-D-glucosaminyl transferase | [Protein]-L-serine + UDP-N-acetylglucosamine <=> [Protein]-3-O-(N-acetyl-D-glucosaminyl)-L-serine + UDP | cytosol | 2.4.1.255 | bpdz:BBN53_08670 | -
N-acyl-L-homoserine-lactone lactonohydrolase | N-Acyl-L-homoserine lactone + H2O <=> N-Acyl-L-homoserine + H+ | cytosol | 3.1.1.81 | svl:Strvi_4414 or cphy:B5808_20135 or rpod:E0E05_09025 or nah:F5544_44905 | -
2-Methyl-3-oxopropanoate:NAD+ oxidoreductase (CoA-propanoylating) | 3-Oxo-2-methylpropanoate + NAD + CoA <=> NADH + CO2 + Propionyl-CoA | cytosol | 1.2.1.27 | nno:NONO_c41620 or nno:NONO_c12130 | -
R05659 | 2-Inosose => D-2,3-Diketo 4-deoxy-epi-inositol + H2O | cytosol | - | smq:SinmeB_5932 | -
Sterol Nadph Oxygen Oxidoreductase 14 Methyl Cleaving | 2 Obtusifoliol + 2 NADPH + 3 O2 => 2 delta8,14 -Sterol + 2 H2O + 2 NADP + 2 Formate + 4 H+ | cytosol | - | mmob:F6R98_20975 or nno:NONO_c19250 or sini:GT972_07865 or mrm:A7982_00879 or samy:DB32_006288 or metu:GNH96_14140 | -
Lanosterol Nadph Oxygen Oxidoreductase 14 Methyl Cleaving | 2 Lanosterol + 2 NADPH + 3 O2 => 2 4,4-Dimethyl-5alpha-cholesta-8,14,24-trien-3beta-ol + 2 H2O + 2 NADP + 2 Formate + 4 H+ | cytosol | - | mmob:F6R98_20975 or nno:NONO_c19250 or sini:GT972_07865 or mrm:A7982_00879 or samy:DB32_006288 or metu:GNH96_14140 | -
Glucose 6-Phosphate Dehydrogenase (G6P-A) | NADP + 6-O-phosphonato-alpha-D-glucopyranose <=> NADPH + H+ + 6-phospho-D-glucono-1-5-lactone | cytosol | 1.1.1.49 | nno:NONO_c44520 or spri:SPRI_0212 | -
Reduced-Riboflavin:Nad+ Oxidoreductase | NADH + 2 H+ + Riboflavin <=> Reduced riboflavin + NAD | cytosol | 1.5.1.30, 1.5.1.41 | lde:LDBND_1905 | -
Fadh2:Nad+ Oxidoreductase | NADH + FAD + H+ <=> NAD + FADH2 | cytosol | 1.5.1.37 | lde:LDBND_1905 | -
R04592 | FAD + (25S)-3alpha,7alpha,12alpha-Trihydroxy-5beta-cholestan-26-oyl-CoA <=> FADH2 + 3alpha,7alpha,12alpha-Trihydroxy-5beta-cholest-24-enoyl-CoA | cytosol | 1.3.99.- | mjl:Mjls_4688 or mva:Mvan_2342 or mlb:MLBr02563 | -
rxn03129 | 3alpha,7alpha-Dihydroxy-5beta-cholestanoyl-CoA + FAD <=> 3alpha,7alpha-Dihydroxy-5beta-cholest-24-enoyl-CoA + FADH2 | cytosol | 1.3.99.- | mjl:Mjls_4688 or mva:Mvan_2342 or mlb:MLBr02563 | -
4-(phosphonooxy)threonine:NAD oxidoreductase | NAD + 4-(Phosphonooxy)-threonine => NADH + CO2 + 3-Amino-2-oxopropyl phosphate | cytosol | 1.1.1.262 | rhj:HZY79_12550 | -
Methanol Hydrogen Peroxide Oxidoreductase | H2O2 + Methanol => 2 H2O + Formaldehyde | cytosol | 1.11.1.21, 1.11.1.6, 1.11.1.7 | nno:NONO_c26410 or nno:NONO_c03180 or nah:F5544_33355 or nno:NONO_c34910 or pfla:Pflav_044290 or rsa:RSal33209_0845 | -
CTP:tRNA cytidylyltransferase | tRNA with a 3' cytidine + CTP <=> tRNA with a 3' CC + PPi + H+ | cytosol | 2.7.7.72 | csg:Cylst_2666 or chu:CHU_2535 or sthr:BXT84_05315 | -
ATP:tRNA adenylyltransferase | tRNA with a 3' CC + ATP <=> tRNA with a 3' CCA end + PPi + H+ | cytosol | 2.7.7.72 | csg:Cylst_2666 or chu:CHU_2535 or sthr:BXT84_05315 | -
1.3.1.10-RXN | Acyl-[acyl-carrier protein] + NADP <=> trans-2,3-Dehydroacyl-[acyl-carrier protein] + NADPH + H+ | cytosol | 1.3.1.10, 1.3.1.104, 1.3.1.39 | caba:SBC2_30110 or lkm:EFP84_19320 | -
Fructokinase | ATP + D-Fructose <=> ADP + H+ + D-fructose-6-phosphate | cytosol | 2.7.1.1, 2.7.1.4 | micg:GJV80_01630 | -
4-amino-4-deoxy-alpha-L-arabinopyranosyl ditrans,octacis-undecaprenyl phosphate:KDO2-lipid A 4-amino-4-deoxy-alpha-L-arabinopyranosyltransferase | kdo2-lipid a + Undecaprenyl phosphate alpha-L-Ara4N <=> alpha-Kdo-(2->4)-alpha-Kdo-(2->6)-[4-P-L-Ara4N]-lipid A + (2Z,6Z,10Z,14Z,18Z,22Z,26Z,30Z,34E,38E)-3,7,11,15,19,23,27,31,35,39,43-undecamethyltetratetraconta-2,6,10,14,18,22,26,30,34,38,42-undecaen-1-yl phosphate | cytosol | 2.4.2.43 | tgr:Tgr7_3093 or rba:RB13211 or acu:Atc_2592 | -
Undecaprenyl Phosphate-Alpha-L-Ara4N Transferase | Lipid IV(A) + Undecaprenyl phosphate alpha-L-Ara4N <=> Lipid IIA + (2Z,6Z,10Z,14Z,18Z,22Z,26Z,30Z,34E,38E)-3,7,11,15,19,23,27,31,35,39,43-undecamethyltetratetraconta-2,6,10,14,18,22,26,30,34,38,42-undecaen-1-yl phosphate | cytosol | 2.4.2.43 | tgr:Tgr7_3093 or rba:RB13211 or acu:Atc_2592 | -
Undecaprenyl Phosphate-Alpha-L-Ara4N Transferase | kdo2-lipid iva + Undecaprenyl phosphate alpha-L-Ara4N <=> 4'-alpha-L-Ara4N-alpha-KDO-(2->4)-alpha-KDO-(2->6)-lipid IVA + (2Z,6Z,10Z,14Z,18Z,22Z,26Z,30Z,34E,38E)-3,7,11,15,19,23,27,31,35,39,43-undecamethyltetratetraconta-2,6,10,14,18,22,26,30,34,38,42-undecaen-1-yl phosphate | cytosol | 2.4.2.43 | tgr:Tgr7_3093 or rba:RB13211 or acu:Atc_2592 | -
Aconitate Hydratase, Glyoxysome | Citrate <=> Isocitrate | cytosol | 4.2.1.3 | ncy:NOCYR_2622 or nah:F5544_13370 | -
2-dehydro-L-idonate:NADP+ 5-oxidoreductase | 2-Dehydro-D-galactonate + NADP <=> 2,5-diketo-D-gluconate + NADPH + H+ | cytosol | 1.1.1.274 | mph:MLP_25250 or nno:NONO_c07370 | -
rxn02425 | H2O + L-methylmalonyl-CoA => CoA + H+ + Methylmalonate | cytosol | - | sast:CD934_22975 or ssx:SACTE_1911 or nsl:BOX37_14795 | -
(5-L-Glutamyl)-Peptide:Se-Methylselenocysteine 5-Glutamyltransferase | Se-Methylselenocysteine + (5-L-Glutamyl)-peptide <=> 5-L-Glutamyl-Se-methylselenocysteine + Peptide | cytosol | 2.3.2.2 | nno:NONO_c44950 or amd:AMED_0106 | -
gamma-glutamyltranspeptidase family protein | Leukotriene C4 + H2O <=> LTD4 + 2-Aminoglutaric acid | cytosol | 2.3.2.2 | nno:NONO_c44950 or amd:AMED_0106 | -
Gamma Glutamyl Beta Aminopropiononitrile Amidohydrolase | 2-Aminoglutaric acid + H+ + L-3-Cyanoalanine => gamma-Glutamyl-3-aminopropiononitrile + H2O + CO2 | cytosol | - | nno:NONO_c44950 or amd:AMED_0106 | -
Acylphosphatase | H2O + 1,3-Bisphospho-D-glycerate => Phosphate + H+ + 3-Phosphoglycerate | cytosol | 3.6.1.7 | nno:NONO_c56390 or pecq:AD017_30410 | -
Acyl-CoA:methylmalonyl-CoA C-acyltransferase (decarboxylating, oxoacyl- and enoyl-reducing) | NADPH + 4 H+ + L-methylmalonyl-CoA + Acyl-CoA <=> Multi-methyl-branched acyl-CoA + H2O + NADP + CoA + CO2 | cytosol | 2.3.1.111 | srt:Srot_0318 or mfj:MFLOJ_16850 or mshg:MSG_01621 or src:M271_05855 | -
7,8-Dihydrobiopterin:NADP+ oxidoreductase | 7,8-Dihydrobiopterin + NADP <=> Sepiapterin + NADPH + H+ | cytosol | 1.1.1.153 | scu:SCE1572_17400 | -
rxn07391 | beta-Carotene => Isorenieratene + 8 H+ | cytosol | - | nno:NONO_c34680 or nno:NONO_c03010 or hoh:Hoch_2162 or noz:DMB37_36275 | -
tRNA-guanine:queuine tRNA-ribosyltransferase | Base Q + tRNA guanine <=> tRNA queuine + Guanine | cytosol | 2.4.2.29 | nno:NONO_c02260 | -
(2E,6E)-Farnesyl-Diphosphate Diphosphate-Lyase (Adding Water;Acetone-Geosmin-Forming) | 2 H2O + Farnesyldiphosphate => PPi + H+ + Acetone + Geosmin | cytosol | 4.2.3.- | sclf:BB341_26965 | -
Nicotinate Nucleotide Pyrophosphate Phosphoribosyltransferase Carboxylating | H+ + 5 PRPP + 3 Quinolinate => 13 CO + 6 PPi + 3 Nicotinate ribonucleotide | cytosol | - | nno:NONO_c24220 | -
R05617_c | 37 1-4-Dihydroxy-2-naphthoate + 14 Farnesylfarnesylgeraniol <=> 27 CO2 + 14 PPi + 135 H+ + 47 2dmmq7 | cytosol | - | nno:NONO_c69900 | -
Melibiose Galactohydrolase (Glc-A) | H2O + Melibiose <=> Galactose + ALPHA-D-GLUCOSE | cytosol | - | nno:NONO_c48560 | -
ATP:N-acetyl-D-glucosamine 1-phosphotransferase | ATP + N-Acetyl-beta-D-glucosamine <=> 2-acetamido-2-deoxy-1-O-phosphonato-alpha-D-glucopyranose + ADP + H+ | cytosol | 2.7.1.162 | mbas:ALGA_0544 | -
Carnitine O-Acetyltransferase | Carnitine + Acetyl-CoA <=> O-Acetylcarnitine + CoA | cytosol | 2.3.1.7 | nno:NONO_c33880 or fsy:FsymDg_4262 | -
Bromoxynil Nadph Oxygen Oxidoreductase | Bromoxynil + NADPH + O2 + 4 H+ <=> 2,6-Dibromohydroquinone + H2O + NADP + HCN | cytosol | - | sch:Sphch_3461 | -
precorrin-6Y C5,15-methyltransferase (decarboxylating) | Cobalt-precorrin 6B + 2 S-Adenosyl-L-methionine <=> Cobalt-precorrin 8 + CO2 + 2 S-Adenosyl-homocysteine + H+ | cytosol | 2.1.1.132 | tac:Ta0657 | -
Histidinol dehydrogenase | H2O + 2 NAD + L-Histidinol <=> 2 NADH + 3 H+ + L-Histidine | cytosol | 1.1.1.23 | nno:NONO_c24360 | -
Os03g0599800 protein | UDP-L-arabinofuranose <=> UDP-L-arabinose | cytosol | 5.4.99.30 | nno:NONO_c01380 | -
[enzyme]-S-sulfanylcysteine:tRNA-uridine sulfurtransferase(ATP-hydrolysing) | tRNA uridine + C15812 + ATP <=> tRNA containing s2U + C15811 + PPi + AMP | cytosol | 2.8.1.4 | nno:NONO_c57560 | -
Atp:L-Selenomethione S-Adenosyltransferase | H2O + ATP + Selenomethionine <=> Se-Adenosylselenomethionine + Phosphate + PPi + H+ | cytosol | 2.5.1.6 | nno:NONO_c45120 | -
L-Phenylalanine,Tetrahydrobiopterin:Oxygen Oxidoreductase(4-Hydroxylating) | O2 + L-Phenylalanine + Tetrahydrobiopterin => L-Tyrosine + 4a-Hydroxytetrahydrobiopterin | cytosol | 1.14.16.1 | nah:F5544_06320 or nno:NONO_c11100 | -
4a-hydroxytetrahydrobiopterin hydro-lyase | 4a-Hydroxytetrahydrobiopterin <=> Dihydrobiopterin + H2O | cytosol | 4.2.1.96 | srj:SRO_0849 or nno:NONO_c64700 or lxl:KDY119_02137 or ams:AMIS_80690 | -
Malate Oxidase | O2 + L-Malate => H2O2 + Oxaloacetate | cytosol | 1.1.3.3 | nno:NONO_c55240 | -
rxn03431 | NA 1986 + Pyrroloquinoline-quinone => PQQH2 + 2-Propyn-1-al | cytosol | 1.1.2.8 | kphy:AOZ06_30965 | -
2-Propyn-1-al:NAD+ oxidoreductase | 2-Propyn-1-al + H2O + NAD <=> Propynoate + NADH + 2 H+ | cytosol | 1.2.1.3 | nno:NONO_c61390 or gom:D7316_02155 or mhas:MHAS_03050 or nno:NONO_c61610 or sld:T261_0279 or smic:SmB9_32880 or aef:GEV26_09685 or fal:FRAAL0315 or nno:NONO_c11420 or rrz:CS378_10860 or msd:MYSTI_00631 or nno:NONO_c42850 or nno:NONO_c42100 or msg:MSMEI_0320 or psea:WY02_17810 or nno:NONO_c20240 | -
(R,R)-Tartrate Carboxy-Lyase (D-Glycerate-Forming) | H+ + Tartrate => CO2 + Glycerate | cytosol | 4.1.1.73 | nno:NONO_c54820 | -
1,1'-dihydroxy-1,1',2,2'-tetrahydrolycopene hydro-lyase (1-hydroxy-1,2-dihydrolycopene-forming) | 1,1',2.2'-tetrahydro-psi,psi-caroten-1,1'-diol <=> H2O + Rhodopin | cytosol | 4.2.1.131 | dal:Dalk_3341 | -
glutathione-disulfide reductase | NADH + H+ + Oxidized glutathione <=> NAD + 2 GSH | cytosol | 1.8.1.7 | mzh:Mzhil_1631 | -
myristoyl-UDP-glucosyltransferase (monoglucosyl) | 1,2-Diacyl-sn-glycerol ditetradecanoyl + UDP-glucose <=> UDP + Monoglucosyl-1,2 dimyristoylglycerol | cytosol | - | - | -
myristoyl-UDP-glucosyltransferase (diglucosyl) | UDP-glucose + Monoglucosyl-1,2 dimyristoylglycerol <=> UDP + Diglucosyl-1,2 dimyristoylglycerol | cytosol | - | - | -
diacylglycerol kinase (n-C16:0) | 1,2-Diacyl-sn-glycerol dihexadecanoyl + ATP <=> ADP + 1,2-dihexadecanoyl-sn-glycerol 3-phosphate | cytosol | 2.7.1.107 | - | -
Phospholipase A1 (phosphatidate, n-C16:0) (periplasm) | 1,2-dihexadecanoyl-sn-glycerol 3-phosphate + H2O <=> 2-hexadecanoyl-sn-glycerol 3-phosphate + H+ + Palmitate | cytosol | 3.1.1.32 | - | -
Lysophospholipase L2 (2-acylglycerophosphotidate, n-C16:0) | H2O + 2-hexadecanoyl-sn-glycerol 3-phosphate <=> 2 H+ + Glycerol-3-phosphate + Palmitate | cytosol | 3.1.1.5 | - | -
Phosphatidylglycerol synthase (n-C16:0) | Glycerol-3-phosphate + CDP-1,2-dihexadecanoylglycerol <=> CMP + Phosphatidylglycerophosphate dihexadecanoyl | cytosol | 2.7.8.5 | - | -
CDP-diacylglycerol synthetase (n-C16:0) | CTP + 1,2-dihexadecanoyl-sn-glycerol 3-phosphate <=> CDP-1,2-dihexadecanoylglycerol + PPi + H+ | cytosol | 2.7.7.41 | - | -
Cofactor Pool | 0.005 K+ + 0.005 BIOT + 0.005 PAN + 0.005 Pyridoxol + 0.005 Folate + 0.005 Nicotinamide + 0.005 ABEE + 0.005 Riboflavin + 0.005 Thiamin + 0.005 Co2+ + 0.005 Mn2+ + 0.005 Mg + 0.005 Na+ + 0.005 Ca2+ + 0.005 Fe2+ + 0.005 Cl- + 0.005 Acetyl-CoA + 0.0005 CoA + 0.0005 FAD + 0.005 NAD + 0.005 NADH + 0.005 NADP + 0.005 NADPH + 0.005 ATP + 0.005 ADP + 0.5 Phosphate + 0.005 PPi + 0.005 GTP + 0.005 GDP => Cofactor Pool | cytosol | - | - | -
RNA transcription | 0.5 CTP + 0.5 UTP + 2 ATP + 0.5 GTP + H2O => RNA transcription + 2 ADP + 2 Phosphate + PPi | cytosol | - | - | -
DNA replication | dATP + 0.5 dCTP + TTP + 0.5 dGTP + 4 ATP + H2O => DNA replication + 4 ADP + 4 Phosphate + PPi | cytosol | - | - | -
palmitoyl-UDP-glucosyltransferase (monoglucosyl) | UDP-glucose + 1,2-Diacyl-sn-glycerol dihexadecanoyl <=> UDP + Monoglucosyl-1,2 dipalmitoylglycerol | cytosol | - | - | -
palmitoyl-UDP-glucosyltransferase (diglucosyl) | UDP-glucose + Monoglucosyl-1,2 dipalmitoylglycerol <=> UDP + Diglucosyl-1,2 dipalmitoylglycerol | cytosol | - | - | -
Sodium Pump | 2 K+ [extracellular] + H2O [extracellular] + ATP [cytosol] + 3 Na+ [extracellular] <=> ADP [cytosol] + Phosphate [cytosol] + H+ [cytosol] + 2 K+ [cytosol] + 3 Na+ [cytosol] | several | 3.6.3.9, 7.2.2.l | - | -
Nitrite:(acceptor) oxidoreductase | H2O + Nitrite + 2 Cytochrome c3+ <=> 2 Cytochrome c2+ + Nitrate + 3 H+ | cytosol | 1.7.99.4 | nno:NONO_c40110 or mtu:Rv1736c or mtuc:J113_12080 or nno:NONO_c14450 or nno:NONO_c40140 or nno:NONO_c14480 or nno:NONO_c14470 or nno:NONO_c40130 | -
Cytochrome C Oxidase | O2 + 4 H+ + 4 Cytochrome c2+ <=> 2 H2O + 4 Cytochrome c3+ | cytosol | 1.7.2.1, 1.9.3.1 | nno:NONO_c23000 or nno:NONO_c19690 or ntp:CRH09_12455 or cqf:GBG65_17490 or nah:F5544_36330 | -
AMP,sulfite:(acceptor) oxidoreductase | AMP + 2 Cytochrome c3+ + Selenite <=> 2 Cytochrome c2+ + Adenylylselenate | cytosol | 1.8.99.2 | deo:CAY53_05540 or hals:D7D81_17750 | -
ATP:adenylylsulfate 3'-phosphotransferase | ATP + Adenylylselenate <=> 3'-Phosphoadenylylselenate + ADP + H+ | cytosol | 2.7.1.25 | bbt:BBta_6984 or brk:CWS35_01960 or nno:NONO_c23140 or nde:NIDE0411 or boi:BLM15_06860 or alus:STSP2_00020 or rpc:RPC_4017 | -
Acetyl-Coa Carboxylase (Biotin-Dependent) | Carboxybiotin-carboxyl-carrier protein + Acetyl-CoA <=> Malonyl-CoA + Holo-[carboxylase] | cytosol | 6.4.1.2 | nno:NONO_c20810 or lfr:LC40_0226 | -
biotin carboxylase | ATP + H2CO3 + Holo-[carboxylase] <=> ADP + Phosphate + H+ + Carboxybiotin-carboxyl-carrier protein | cytosol | 6.3.4.14 | ssyi:EKG83_16335 or fal:FRAAL3198 or nno:NONO_c68560 or ntp:CRH09_06545 | -